A KEGG organism pathway
Organism: Pseudomonas aeruginosa NCGM 1900 (Prokaryotes > Bacteria > other Gammaproteobacteria > Pseudomonas)
Projected from a reference pathway through KEGG orthologs, so not all of it need apply to this organism.

Reaction sequence 1
1. 5-Phospho-alpha-D-ribose 1-diphosphate + L-Glutamine => 5-Phosphoribosylamine. 5-Phosphoribosylamine + Diphosphate + L-Glutamate <=> L-Glutamine + 5-Phospho-alpha-D-ribose 1-diphosphate + H2O (R01072, EC 2.4.2.14). Catalysed by amidophosphoribosyltransferase: purF (NCGM1900_3191).
2. 5-Phosphoribosylamine => 5'-Phosphoribosylglycinamide. ATP + 5-Phosphoribosylamine + Glycine <=> ADP + Orthophosphate + 5'-Phosphoribosylglycinamide (R04144, EC 6.3.4.13). Catalysed by phosphoribosylamine---glycine ligase: purD (NCGM1900_5594).
3. 5'-Phosphoribosylglycinamide => 5'-Phosphoribosyl-N-formylglycinamide. 10-Formyltetrahydrofolate + 5'-Phosphoribosylglycinamide <=> Tetrahydrofolate + 5'-Phosphoribosyl-N-formylglycinamide (R04325, EC 2.1.2.2). Catalysed by phosphoribosylglycinamide formyltransferase 1: purN (NCGM1900_1773). Alternatively: Formate + ATP + 5'-Phosphoribosylglycinamide <=> ADP + Orthophosphate + 5'-Phosphoribosyl-N-formylglycinamide (R06974, EC 6.3.1.21). Catalysed by phosphoribosylglycinamide formyltransferase 2: NCGM1900_1231.
4. 5'-Phosphoribosyl-N-formylglycinamide => 2-(Formamido)-N1-(5'-phosphoribosyl)acetamidine. ATP + 5'-Phosphoribosyl-N-formylglycinamide + L-Glutamine + H2O <=> ADP + Orthophosphate + 2-(Formamido)-N1-(5'-phosphoribosyl)acetamidine + L-Glutamate (R04463, EC 6.3.5.3). Catalysed by phosphoribosylformylglycinamidine synthase: purL (NCGM1900_1218).
5. 2-(Formamido)-N1-(5'-phosphoribosyl)acetamidine => Aminoimidazole ribotide. ATP + 2-(Formamido)-N1-(5'-phosphoribosyl)acetamidine <=> ADP + Orthophosphate + Aminoimidazole ribotide (R04208, EC 6.3.3.1). Catalysed by phosphoribosylformylglycinamidine cyclo-ligase: purM (NCGM1900_1772).
6. Aminoimidazole ribotide => 5-Carboxyamino-1-(5-phospho-D-ribosyl)imidazole. ATP + Aminoimidazole ribotide + HCO3- <=> ADP + Orthophosphate + 5-Carboxyamino-1-(5-phospho-D-ribosyl)imidazole (R07404, EC 6.3.4.18). Catalysed by 5-(carboxyamino)imidazole ribonucleotide synthase: purK (NCGM1900_6276).
7. 5-Carboxyamino-1-(5-phospho-D-ribosyl)imidazole <=> 1-(5-Phospho-D-ribosyl)-5-amino-4-imidazolecarboxylate (R07405, EC 5.4.99.18). Catalysed by 5-(carboxyamino)imidazole ribonucleotide mutase: purE (NCGM1900_6277).
8. 1-(5-Phospho-D-ribosyl)-5-amino-4-imidazolecarboxylate <=> 1-(5'-Phosphoribosyl)-5-amino-4-(N-succinocarboxamide)-imidazole. ATP + 1-(5-Phospho-D-ribosyl)-5-amino-4-imidazolecarboxylate + L-Aspartate <=> ADP + Orthophosphate + 1-(5'-Phosphoribosyl)-5-amino-4-(N-succinocarboxamide)-imidazole (R04591, EC 6.3.2.6). Catalysed by phosphoribosylaminoimidazole-succinocarboxamide synthase: purC (NCGM1900_1655).
9. 1-(5'-Phosphoribosyl)-5-amino-4-(N-succinocarboxamide)-imidazole <=> 1-(5'-Phosphoribosyl)-5-amino-4-imidazolecarboxamide. 1-(5'-Phosphoribosyl)-5-amino-4-(N-succinocarboxamide)-imidazole <=> Fumarate + 1-(5'-Phosphoribosyl)-5-amino-4-imidazolecarboxamide (R04559, EC 4.3.2.2). Catalysed by adenylosuccinate lyase: purB (NCGM1900_3884), NCGM1900_2767, NCGM1900_2769.
10. 1-(5'-Phosphoribosyl)-5-amino-4-imidazolecarboxamide => 1-(5'-Phosphoribosyl)-5-formamido-4-imidazolecarboxamide. 10-Formyltetrahydrofolate + 1-(5'-Phosphoribosyl)-5-amino-4-imidazolecarboxamide <=> Tetrahydrofolate + 1-(5'-Phosphoribosyl)-5-formamido-4-imidazolecarboxamide (R04560, EC 2.1.2.3). Catalysed by phosphoribosylaminoimidazolecarboxamide formyltransferase / IMP cyclohydrolase: purH (NCGM1900_5593).
11. 1-(5'-Phosphoribosyl)-5-formamido-4-imidazolecarboxamide <=> IMP. IMP + H2O <=> 1-(5'-Phosphoribosyl)-5-formamido-4-imidazolecarboxamide (R01127, EC 3.5.4.10). Catalysed by phosphoribosylaminoimidazolecarboxamide formyltransferase / IMP cyclohydrolase: purH.

Reaction sequence 2 (genes listed for only part of it)
1. AMP => IMP. Reaction R00181. No gene is listed for this step.
2. IMP => Inosine. IMP + H2O <=> Inosine + Orthophosphate (R01126, EC 3.1.3.5, 3.1.3.-). Catalysed by 5'/3'-nucleotidase: surE (NCGM1900_2651); GMP/IMP 5'-nucleotidase: NCGM1900_5969.
3. From the substrate of step 1: AMP => Adenosine. AMP + H2O <=> Adenosine + Orthophosphate (R00183, EC 3.1.3.5). Catalysed by 5'/3'-nucleotidase: surE.
4. Adenosine => Inosine. Adenosine + H2O <=> Inosine + Ammonia (R01560, EC 3.5.4.4). Catalysed by purine-nucleoside/S-methyl-5'-thioadenosine phosphorylase / adenosine deaminase: NCGM1900_2381, NCGM1900_5115.
5. Inosine <=> Hypoxanthine. Inosine + Orthophosphate <=> Hypoxanthine + alpha-D-Ribose 1-phosphate (R01863, EC 2.4.2.1). Catalysed by purine-nucleoside/S-methyl-5'-thioadenosine phosphorylase / adenosine deaminase: NCGM1900_2381, NCGM1900_5115; purine/pyrimidine-nucleoside phosphorylase: yaiE (NCGM1900_5002).
6. Hypoxanthine => Xanthine. Hypoxanthine + NAD+ + H2O <=> Xanthine + NADH + H+ (R01768, EC 1.17.1.4). Catalysed by xanthine dehydrogenase YagR molybdenum-binding subunit: NCGM1900_4552; xanthine dehydrogenase YagS FAD-binding subunit: NCGM1900_4553; xanthine dehydrogenase small subunit: xdhA (NCGM1900_5057); xanthine dehydrogenase large subunit: xdhB (NCGM1900_5058); xanthine dehydrogenase YagT iron-sulfur-binding subunit: NCGM1900_4554.
7. Xanthine => Urate. Xanthine + NAD+ + H2O <=> Urate + NADH + H+ (R02103, EC 1.17.1.4). Catalysed by xanthine dehydrogenase YagR molybdenum-binding subunit: NCGM1900_4552; xanthine dehydrogenase YagS FAD-binding subunit: NCGM1900_4553; xanthine dehydrogenase small subunit: xdhA; xanthine dehydrogenase large subunit: xdhB; xanthine dehydrogenase YagT iron-sulfur-binding subunit: NCGM1900_4554.

Reaction sequence 3
1. IMP => Xanthosine 5'-phosphate. IMP + NAD+ + H2O <=> Xanthosine 5'-phosphate + NADH + H+ (R01130, EC 1.1.1.205). Catalysed by IMP dehydrogenase: guaB (NCGM1900_1210).
2. Xanthosine 5'-phosphate => GMP. ATP + Xanthosine 5'-phosphate + Ammonia <=> AMP + Diphosphate + GMP (R01230, EC 6.3.5.2). Catalysed by GMP synthase (glutamine-hydrolysing): guaA (NCGM1900_1211). Alternatively: ATP + Xanthosine 5'-phosphate + L-Glutamine + H2O <=> AMP + Diphosphate + GMP + L-Glutamate (R01231, EC 6.3.5.2). Catalysed by GMP synthase (glutamine-hydrolysing): guaA.
3. GMP <=> GDP. ATP + GMP <=> ADP + GDP (R00332, EC 2.7.4.8). Catalysed by guanylate kinase: gmk (NCGM1900_6179).
4. GDP <=> GTP. ATP + GDP <=> ADP + GTP (R00330, EC 2.7.4.6). Catalysed by nucleoside-diphosphate kinase: ndk (NCGM1900_1170).

Reaction sequence 4
1. IMP => N6-(1,2-Dicarboxyethyl)-AMP. GTP + IMP + L-Aspartate <=> GDP + Orthophosphate + N6-(1,2-Dicarboxyethyl)-AMP (R01135, EC 6.3.4.4). Catalysed by adenylosuccinate synthase: purA (NCGM1900_5684).
2. N6-(1,2-Dicarboxyethyl)-AMP => AMP. N6-(1,2-Dicarboxyethyl)-AMP <=> Fumarate + AMP (R01083, EC 4.3.2.2). Catalysed by adenylosuccinate lyase: purB, NCGM1900_2767, NCGM1900_2769.
3. AMP <=> ADP. ATP + AMP <=> 2 ADP (R00127, EC 2.7.4.3). Catalysed by adenylate kinase: adk (NCGM1900_2590).
4. ADP <=> ATP. ATP + NDP <=> ADP + Nucleoside triphosphate (R00331, EC 2.7.4.6). Catalysed by nucleoside-diphosphate kinase: ndk.

Reaction sequence 5
1. ADP => dADP. dADP + Thioredoxin disulfide + H2O <=> Thioredoxin + ADP (R02017, EC 1.17.4.1). Catalysed by ribonucleoside-diphosphate reductase alpha chain: nrdA (NCGM1900_1438), NCGM1900_6356; ribonucleoside-diphosphate reductase beta chain: nrdB (NCGM1900_1439).
2. dADP <=> dATP. ATP + dADP <=> ADP + dATP (R01137, EC 2.7.4.6). Catalysed by nucleoside-diphosphate kinase: ndk.
3. New starting compound: GDP => dGDP. dGDP + Thioredoxin disulfide + H2O <=> GDP + Thioredoxin (R02019, EC 1.17.4.1). Catalysed by ribonucleoside-diphosphate reductase alpha chain: nrdA, NCGM1900_6356; ribonucleoside-diphosphate reductase beta chain: nrdB.
4. dGDP <=> dGTP. ATP + dGDP <=> ADP + dGTP (R01857, EC 2.7.4.6). Catalysed by nucleoside-diphosphate kinase: ndk.
5. New starting compound: CDP => dCDP. dCDP + Thioredoxin disulfide + H2O <=> Thioredoxin + CDP (R02024, EC 1.17.4.1). Catalysed by ribonucleoside-diphosphate reductase alpha chain: nrdA, NCGM1900_6356; ribonucleoside-diphosphate reductase beta chain: nrdB.
6. dCDP => dCTP. ATP + dCDP <=> ADP + dCTP (R02326, EC 2.7.4.6). Catalysed by nucleoside-diphosphate kinase: ndk.
7. New starting compound: UDP => dUDP. dUDP + Thioredoxin disulfide + H2O <=> Thioredoxin + UDP (R02018, EC 1.17.4.1). Catalysed by ribonucleoside-diphosphate reductase alpha chain: nrdA, NCGM1900_6356; ribonucleoside-diphosphate reductase beta chain: nrdB.
8. dUDP => dUTP. ATP + dUDP <=> ADP + dUTP (R02331, EC 2.7.4.6). Catalysed by nucleoside-diphosphate kinase: ndk.

Reaction sequence 6
1. GMP => Guanosine. GMP + H2O <=> Guanosine + Orthophosphate (R01227, EC 3.1.3.5, 3.1.3.-). Catalysed by 5'/3'-nucleotidase: surE; GMP/IMP 5'-nucleotidase: NCGM1900_5969.
2. Guanosine <=> Guanine. Guanosine + Orthophosphate <=> Guanine + alpha-D-Ribose 1-phosphate (R02147, EC 2.4.2.1). Catalysed by purine-nucleoside/S-methyl-5'-thioadenosine phosphorylase / adenosine deaminase: NCGM1900_2381, NCGM1900_5115; purine/pyrimidine-nucleoside phosphorylase: yaiE.
3. Guanine => Xanthine. Guanine + H2O <=> Xanthine + Ammonia (R01676, EC 3.5.4.3). Catalysed by guanine deaminase: guaD (NCGM1900_0124), gda1 (NCGM1900_5060), NCGM1900_4030.
4. Xanthine => Urate. Reaction R02103 (NCGM1900_4552, NCGM1900_4553, xdhA, xdhB, NCGM1900_4554), as in step 7 of reaction sequence 2.

Reaction sequence 7 (genes listed for only part of it)
1. Xanthine => Urate. Reaction R02103 (NCGM1900_4552, NCGM1900_4553, xdhA, xdhB, NCGM1900_4554), as in step 7 of reaction sequence 2.
2. Urate => 5-Hydroxyisourate. Reaction R02106 or R09514. No gene is listed for this step.
3. 5-Hydroxyisourate => 5-Hydroxy-2-oxo-4-ureido-2,5-dihydro-1H-imidazole-5-carboxylate. 5-Hydroxyisourate + H2O <=> 5-Hydroxy-2-oxo-4-ureido-2,5-dihydro-1H-imidazole-5-carboxylate (R06601, EC 3.5.2.17). Catalysed by 5-hydroxyisourate hydrolase: NCGM1900_5064.
4. 5-Hydroxy-2-oxo-4-ureido-2,5-dihydro-1H-imidazole-5-carboxylate => (S)-Allantoin. 5-Hydroxy-2-oxo-4-ureido-2,5-dihydro-1H-imidazole-5-carboxylate <=> (S)-Allantoin + CO2 (R06604, EC 4.1.1.97). Catalysed by 2-oxo-4-hydroxy-4-carboxy-5-ureidoimidazoline decarboxylase: NCGM1900_5066.
5. (S)-Allantoin <=> Allantoate. (S)-Allantoin + H2O <=> Allantoate (R02425, EC 3.5.2.5). Catalysed by allantoinase: NCGM1900_5065.
6. Allantoate <=> Urea. Allantoate + H2O <=> (S)-Ureidoglycolate + Urea (R02422, EC 3.5.3.4). Catalysed by allantoicase: alc (NCGM1900_5067).

Further reactions
- D-Ribose 5-phosphate => 5-Phospho-alpha-D-ribose 1-diphosphate. ATP + D-Ribose 5-phosphate <=> AMP + 5-Phospho-alpha-D-ribose 1-diphosphate (R01049, EC 2.7.6.1). Catalysed by ribose-phosphate pyrophosphokinase: prs (NCGM1900_5381).
- 1-(5'-Phosphoribosyl)-5-amino-4-imidazolecarboxamide <=> 5-Amino-4-imidazolecarboxyamide. 1-(5'-Phosphoribosyl)-5-amino-4-imidazolecarboxamide + Diphosphate <=> 5-Amino-4-imidazolecarboxyamide + 5-Phospho-alpha-D-ribose 1-diphosphate (R04378, EC 2.4.2.7). Catalysed by adenine phosphoribosyltransferase: apt (NCGM1900_5037).
- AMP => Adenine. AMP + H2O <=> Adenine + D-Ribose 5-phosphate (R00182, EC 3.2.2.4). Catalysed by AMP nucleosidase: NCGM1900_0993; pyrimidine/purine-5'-nucleotide nucleosidase: NCGM1900_0845.
- Adenine => Hypoxanthine. Adenine + H2O <=> Hypoxanthine + Ammonia (R01244, EC 3.5.4.2). Catalysed by adenine deaminase: add (NCGM1900_0140).
- Hypoxanthine => IMP. IMP + Diphosphate <=> Hypoxanthine + 5-Phospho-alpha-D-ribose 1-diphosphate (R01132, EC 2.4.2.8). Catalysed by hypoxanthine phosphoribosyltransferase: hpt (NCGM1900_2493).
- dAMP <=> dADP. ATP + dAMP <=> ADP + dADP (R01547, EC 2.7.4.3). Catalysed by adenylate kinase: adk.
- dAMP <=> Deoxyadenosine. dAMP + H2O <=> Deoxyadenosine + Orthophosphate (R02088, EC 3.1.3.5). Catalysed by 5'/3'-nucleotidase: surE.
- AMP <=> Adenine. AMP + Diphosphate <=> Adenine + 5-Phospho-alpha-D-ribose 1-diphosphate (R00190, EC 2.4.2.7). Catalysed by adenine phosphoribosyltransferase: apt.
- Adenosine <=> Adenine. Adenosine + Orthophosphate <=> Adenine + alpha-D-Ribose 1-phosphate (R01561, EC 2.4.2.1). Catalysed by purine-nucleoside/S-methyl-5'-thioadenosine phosphorylase / adenosine deaminase: NCGM1900_2381, NCGM1900_5115; purine/pyrimidine-nucleoside phosphorylase: yaiE.
- Xanthine => Xanthosine 5'-phosphate. Xanthosine 5'-phosphate + Diphosphate <=> Xanthine + 5-Phospho-alpha-D-ribose 1-diphosphate (R02142, EC 2.4.2.22, 2.4.2.8). Catalysed by hypoxanthine phosphoribosyltransferase: hpt; xanthine phosphoribosyltransferase: xpt (NCGM1900_6138).
- Xanthosine 5'-phosphate => Xanthosine. Xanthosine 5'-phosphate + H2O <=> Xanthosine + Orthophosphate (R02719, EC 3.1.3.5). Catalysed by 5'/3'-nucleotidase: surE.
- Xanthosine <=> Xanthine. Xanthosine + Orthophosphate <=> Xanthine + alpha-D-Ribose 1-phosphate (R02297, EC 2.4.2.1). Catalysed by purine/pyrimidine-nucleoside phosphorylase: yaiE.
- (S)-Ureidoglycine => (S)-Ureidoglycolate. (S)-Ureidoglycine + H2O <=> (S)-Ureidoglycolate + Ammonia (R05554, EC 3.5.3.26). Catalysed by (S)-ureidoglycine aminohydrolase: ylbA (NCGM1900_1455).
- (S)-Ureidoglycolate <=> Urea + Glyoxylate. (S)-Ureidoglycolate <=> Glyoxylate + Urea (R00776, EC 4.3.2.3). Catalysed by ureidoglycolate lyase: allA (NCGM1900_5068).
- Urea => HCO3- + Ammonia. Urea + 2 H2O <=> HCO3- + 2 Ammonia (R13420, EC 3.5.1.5). Catalysed by urease subunit alpha: ureC (NCGM1900_5608); urease subunit beta: ureB (NCGM1900_5607); urease subunit gamma: ureA (NCGM1900_5605).
- Carbamoyl phosphate => HCO3- + Ammonia. ATP + Ammonia + HCO3- <=> ADP + Carbamoyl phosphate + H2O (R00150, EC 2.7.2.2). Catalysed by carbamate kinase: arcC (NCGM1900_5964).
- P1,P4-Bis(5'-adenosyl)tetraphosphate => ADP. P1,P4-Bis(5'-adenosyl)tetraphosphate + H2O <=> 2 ADP (R00125, EC 3.6.1.41). Catalysed by bis(5'-nucleosyl)-tetraphosphatase (symmetrical): apaH (NCGM1900_0606).
- ATP => AMP. ATP + H2O <=> AMP + Diphosphate (R00087, EC 3.6.1.9). Catalysed by nucleoside triphosphate diphosphatase: mazG (NCGM1900_1783).
- ATP => 3',5'-Cyclic AMP. ATP <=> 3',5'-Cyclic AMP + Diphosphate (R00089, EC 4.6.1.1). Catalysed by adenylate cyclase: cyaB (NCGM1900_3081); adenylate cyclase, class 1: cyaA (NCGM1900_6071).
- 3',5'-Cyclic AMP => AMP. 3',5'-Cyclic AMP + H2O <=> AMP (R00191, EC 3.1.4.53). Catalysed by 3',5'-cyclic-AMP phosphodiesterase: icc (NCGM1900_5716).
- ATP => dATP. ATP + Formate <=> dATP + CO2 + H2O (R11634, EC 1.1.98.6). Catalysed by ribonucleoside-triphosphate reductase (formate): nrdD (NCGM1900_4566).
- Guanine => GMP. GMP + Diphosphate <=> Guanine + 5-Phospho-alpha-D-ribose 1-diphosphate (R01229, EC 2.4.2.22, 2.4.2.8). Catalysed by hypoxanthine phosphoribosyltransferase: hpt; xanthine phosphoribosyltransferase: xpt.
- dGTP => dGMP. dGTP + H2O <=> dGMP + Diphosphate (R01855, EC 3.6.1.-). Catalysed by XTP/dITP diphosphohydrolase: NCGM1900_0392.
- dGMP <=> Deoxyguanosine. dGMP + H2O <=> Deoxyguanosine + Orthophosphate (R01968, EC 3.1.3.5). Catalysed by 5'/3'-nucleotidase: surE.
- dGMP <=> dGDP. ATP + dGMP <=> ADP + dGDP (R02090, EC 2.7.4.8). Catalysed by guanylate kinase: gmk.
- N6-Succino-2-amino-2'-deoxyadenylate => dZMP. N6-Succino-2-amino-2'-deoxyadenylate <=> dZMP + Fumarate (R12851, EC 4.3.2.2). Catalysed by adenylosuccinate lyase: purB, NCGM1900_2767, NCGM1900_2769.
- dZMP => dZDP. dZMP + ATP <=> dZDP + ADP (R12852, EC 2.7.4.8). Catalysed by guanylate kinase: gmk.
- dZDP => dZTP. dZDP + ATP <=> dZTP + ADP (R12853, EC 2.7.4.6). Catalysed by nucleoside-diphosphate kinase: ndk.
- dGTP => Deoxyguanosine. dGTP + H2O <=> Deoxyguanosine + Triphosphate (R01856, EC 3.1.5.1). Catalysed by dGTPase: NCGM1900_3258, dgt (NCGM1900_1471).
- GTP => GMP. GTP + H2O <=> GMP + Diphosphate (R00426, EC 3.6.1.9). Catalysed by nucleoside triphosphate diphosphatase: mazG.
- GTP => Guanosine 3'-diphosphate 5'-triphosphate. ATP + GTP <=> AMP + Guanosine 3'-diphosphate 5'-triphosphate (R00429, EC 2.7.6.5). Catalysed by GTP pyrophosphokinase: relA (NCGM1900_1784); GTP diphosphokinase / guanosine-3',5'-bis(diphosphate) 3'-diphosphatase: spoT (NCGM1900_6181).
- Guanosine 3'-diphosphate 5'-triphosphate <=> Guanosine 3',5'-bis(diphosphate). Guanosine 3'-diphosphate 5'-triphosphate + H2O <=> Guanosine 3',5'-bis(diphosphate) + Orthophosphate (R03409, EC 3.6.1.11, 3.6.1.40). Catalysed by exopolyphosphatase / guanosine-5'-triphosphate,3'-diphosphate pyrophosphatase: ppx (NCGM1900_6039).
- Guanosine 3',5'-bis(diphosphate) <=> GDP. Guanosine 3',5'-bis(diphosphate) + H2O <=> GDP + Diphosphate (R00336, EC 3.1.7.2). Catalysed by GTP diphosphokinase / guanosine-3',5'-bis(diphosphate) 3'-diphosphatase: spoT.
- GTP => 3',5'-Cyclic GMP. GTP <=> 3',5'-Cyclic GMP + Diphosphate (R00434, EC 4.6.1.1). Catalysed by adenylate cyclase: cyaB; adenylate cyclase, class 1: cyaA.
- GTP => dGTP. GTP + Formate <=> dGTP + CO2 + H2O (R11633, EC 1.1.98.6). Catalysed by ribonucleoside-triphosphate reductase (formate): nrdD.
- IDP <=> ITP. ATP + IDP <=> ADP + ITP (R00722, EC 2.7.4.6). Catalysed by nucleoside-diphosphate kinase: ndk.
- ITP => IMP. ITP + H2O <=> IMP + Diphosphate (R00720, EC 3.6.1.66). Catalysed by XTP/dITP diphosphohydrolase: NCGM1900_0392; nucleoside triphosphate diphosphatase: mazG.
- ADP-ribose => D-Ribose 5-phosphate. ADP-ribose + H2O <=> AMP + D-Ribose 5-phosphate (R01054, EC 3.6.1.13, 3.6.1.-). Catalysed by ADP-ribose diphosphatase: aspP (NCGM1900_5718); ADP compounds hydrolase: nudE (NCGM1900_5968).
- alpha-D-Ribose 1-phosphate <=> D-Ribose 5-phosphate (R01057, EC 5.4.2.2). Catalysed by phosphomannomutase / phosphoglucomutase: algC (NCGM1900_6165).
- XTP => Xanthosine 5'-phosphate. XTP + H2O <=> Xanthosine 5'-phosphate + Diphosphate (R02720, EC 3.6.1.66). Catalysed by XTP/dITP diphosphohydrolase: NCGM1900_0392.
- dIDP <=> dITP. ATP + dIDP <=> ADP + dITP (R03530, EC 2.7.4.6). Catalysed by nucleoside-diphosphate kinase: ndk.
- dITP => 2'-Deoxyinosine 5'-phosphate. dITP + H2O <=> 2'-Deoxyinosine 5'-phosphate + Diphosphate (R03531, EC 3.6.1.66). Catalysed by XTP/dITP diphosphohydrolase: NCGM1900_0392.
- 3'-AMP => Adenosine. 3'-AMP + H2O <=> Adenosine + Orthophosphate (R01562, EC 3.1.3.6). Catalysed by 5'/3'-nucleotidase: surE.
- Guanosine 3'-phosphate => Guanosine. Guanosine 3'-phosphate + H2O <=> Guanosine + Orthophosphate (R02148, EC 3.1.3.6). Catalysed by 5'/3'-nucleotidase: surE.
- Sulfate => Adenylyl sulfate. ATP + Sulfate <=> Diphosphate + Adenylyl sulfate (R00529, EC 2.7.7.4). Catalysed by bifunctional enzyme CysN/CysC: cysN (NCGM1900_2272); sulfate adenylyltransferase subunit 2: cysD (NCGM1900_2273).
- Adenylyl sulfate => 3'-Phosphoadenylyl sulfate. ATP + Adenylyl sulfate <=> ADP + 3'-Phosphoadenylyl sulfate (R00509, EC 2.7.1.25). Catalysed by bifunctional enzyme CysN/CysC: cysN.

Compounds on the reference map, across all species
ATP; ADP; CO2; Ammonia; AMP; GDP; Glycine; DNA; GTP; RNA; Glyoxylate; 3'-Phosphoadenylyl sulfate; Adenosine 3',5'-bisphosphate; Sulfate; L-Glutamine; ITP; Urea; IDP; D-Ribose 5-phosphate; 5-Phospho-alpha-D-ribose 1-diphosphate; IMP; dATP; GMP; Adenine; Carbamoyl phosphate; dADP; Oxalate; Adenosine; Adenylyl sulfate; Guanine; Hypoxanthine; dGTP; HCO3-; Inosine; ADP-ribose; Deoxyguanosine; dAMP; dGDP; dGMP; Urate; Xanthine; Guanosine; Allantoate; Deoxyadenosine; 3',5'-Cyclic AMP; (S)-Ureidoglycolate; alpha-D-Ribose 1-phosphate; Xanthosine 5'-phosphate; XTP; Oxalureate; 3',5'-Cyclic GMP; Guanosine 3',5'-bis(diphosphate); P1,P4-Bis(5'-adenosyl)tetraphosphate; P1,P4-Bis(5'-guanosyl) tetraphosphate; dIDP; dITP; 3'-AMP; Oxamate; Xanthosine; (S)-Ureidoglycine; (R)(-)-Allantoin; (S)-Allantoin; 2',3'-Cyclic AMP; N-Formiminoglycine; 5-Phosphoribosylamine; Aminoimidazole ribotide; Adenosine tetraphosphate; Inosine 5'-tetraphosphate; N6-(1,2-Dicarboxyethyl)-AMP; 5'-Phosphoribosylglycinamide; 5-Amino-4-imidazolecarboxyamide; 5'-Phosphoribosyl-N-formylglycinamide; P1,P4-Bis(5'-xanthosyl) tetraphosphate; Guanosine 3'-diphosphate 5'-triphosphate; 2-(Formamido)-N1-(5'-phosphoribosyl)acetamidine; 1-(5'-Phosphoribosyl)-5-amino-4-imidazolecarboxamide; 1-(5'-Phosphoribosyl)-5-formamido-4-imidazolecarboxamide; 1-(5-Phospho-D-ribosyl)-5-amino-4-imidazolecarboxylate; 1-(5'-Phosphoribosyl)-5-amino-4-(N-succinocarboxamide)-imidazole; 5-Aminoimidazole; Deoxyinosine; Urate-3-ribonucleoside; 5-Ureido-4-imidazole carboxylate; 5-Amino-4-imidazole carboxylate; Acetyl adenylate; Guanosine 3'-phosphate; 2',3'-Cyclic GMP; Imidazolone; 2'-Deoxyinosine 5'-phosphate; P1,P3-Bis(5'-adenosyl) triphosphate; 5'-Benzoylphosphoadenosine; 5'-Butyrylphosphoinosine; 5-Hydroxyisourate; 5-Hydroxy-2-oxo-4-ureido-2,5-dihydro-1H-imidazole-5-carboxylate; 5-Carboxyamino-1-(5-phospho-D-ribosyl)imidazole; N6-Succino-2-amino-2'-deoxyadenylate; dZMP; dZDP; dZTP; 8-Hydroxyadenine; 2,8-Dihydroxyadenine

This pathway is Purine metabolism - Pseudomonas aeruginosa NCGM 1900.
KEGG pathway paeb00230
Class: Metabolism > Nucleotide metabolism

Modules complete in this genome
- De novo purine biosynthesis, PRPP + glutamine => IMP (M00048)
- Adenine ribonucleotide biosynthesis, IMP => ADP,ATP (M00049)
- Guanine ribonucleotide biosynthesis, IMP => GDP,GTP (M00050)
- Deoxyribonucleotide biosynthesis, ADP/GDP/CDP/UDP => dATP/dGTP/dCTP/dUTP (M00053)
- PRPP biosynthesis, ribose-5P => PRPP (M00005)
- Guanine ribonucleotide degradation, GMP => Urate (M00959)
- Adenine ribonucleotide degradation, AMP => Urate (M00958)

Related pathways
- Pentose phosphate pathway; Arginine biosynthesis; Alanine, aspartate and glutamate metabolism; Glycine, serine and threonine metabolism; Histidine metabolism; Glyoxylate and dicarboxylate metabolism; Thiamine metabolism; Riboflavin metabolism; Folate biosynthesis
